Folate biosynthesis in Obesumbacterium proteus
Subsystem of KBase model GCF_001586165.1, a genome-scale metabolic model of Obesumbacterium proteus. It holds 13 reactions and 11 genes.
The model file names no subsystems; reactions are grouped by the subsystem or pathway that their identifiers have in BiGG, VMH, KEGG or MetaCyc, so a group may be only a fragment of its pathway.

1. chorismate:L-glutamine aminotransferase, EC 2.6.1.85
   L-Glutamine + Chorismate <=> L-Glutamate + ADC  (cytosol)
   Genes: DSM2777_RS04960 or DSM2777_RS15580 or DSM2777_RS15815

2. 7,8-dihydropteroate:L-glutamate ligase (ADP-forming), EC 6.3.2.12, 6.3.2.17
   ATP + L-Glutamate + Dihydropteroate => ADP + Phosphate + H+ + Dihydrofolate  (cytosol)
   Genes: DSM2777_RS18250

3. Tetrahydrofolate:L-glutamate gamma-ligase (ADP-forming), EC 6.3.2.17
   ATP + L-Glutamate + Tetrahydrofolate => ADP + Phosphate + H+ + THF-L-glutamate  (cytosol)
   Genes: DSM2777_RS18250

4. 4-amino-4-deoxychorismate pyruvate-lyase, EC 4.1.3.38
   ADC => Pyruvate + H+ + ABEE  (cytosol)
   Genes: DSM2777_RS14740

5. 2-amino-4-hydroxy-6-hydroxymethyl-7,8-dihydropteridine-diphosphate:4-aminobenzoate 2-amino-4-hydroxydihydropteridine-6-methenyltransferase, EC 2.5.1.15
   ABEE + 2-Amino-4-hydroxy-6-hydroxymethyl-7-8-dihydropteridinediphosphate => PPi + H+ + Dihydropteroate  (cytosol)
   Genes: DSM2777_RS22880

6. 2-amino-4-hydroxy-6-hydroxymethyl-7,8-dihydropteridine:4-aminobenzoate 2-amino-4-hydroxydihydropteridine-6-methenyltransferase, EC 2.5.1.15
   ABEE + 6-hydroxymethyl dihydropterin <=> H2O + Dihydropteroate  (cytosol)
   Genes: DSM2777_RS22880

7. GTP 8,9-hydrolase, EC 3.5.4.16
   H2O + GTP => Formamidopyrimidine nucleoside triphosphate  (cytosol)
   Genes: DSM2777_RS12745 or DSM2777_RS00440

8. formamidopyrimidine nucleoside triphosphate amidohydrolase, EC 3.5.4.16
   H2O + Formamidopyrimidine nucleoside triphosphate <=> Formate + H+ + 2,5-Diaminopyrimidine nucleoside triphosphate  (cytosol)
   Genes: DSM2777_RS12745 or DSM2777_RS00440

9. 2,5-Diaminopyrimidine nucleoside triphosphate mutase, EC 3.5.4.16
   2,5-Diaminopyrimidine nucleoside triphosphate <=> 2,5-Diamino-6-(5'-triphosphoryl-3',4'-trihydroxy-2'-oxopentyl)- amino-4-oxopyrimidine  (cytosol)
   Genes: DSM2777_RS12745 or DSM2777_RS00440

10. 2-Amino-4-hydroxy-6-(erythro-1,2,3-trihydroxypropyl) dihydropteridine triphosphate hydrolase, EC 3.5.4.16
   2,5-Diamino-6-(5'-triphosphoryl-3',4'-trihydroxy-2'-oxopentyl)- amino-4-oxopyrimidine => H2O + 7,8-Dihydroneopterin 3'-triphosphate  (cytosol)
   Genes: DSM2777_RS12745 or DSM2777_RS00440

11. 2-Amino-4-hydroxy-6-(erythro-1,2,3-trihydroxypropyl) dihydropteridine triphosphate phosphohydrolase (alkaline optimum), EC 3.1.3.1
   3 H2O + 7,8-Dihydroneopterin 3'-triphosphate => 3 Phosphate + 3 H+ + Dihydroneopterin  (cytosol)
   Genes: DSM2777_RS21540

12. 2-amino-4-hydroxy-6-(D-erythro-1,2,3-trihydroxypropyl)-7,8-dihydropteridine glycolaldehyde-lyase, EC 4.1.2.25
   Dihydroneopterin <=> Glycolaldehyde + 6-hydroxymethyl dihydropterin  (cytosol)
   Genes: DSM2777_RS22255

13. ATP:2-amino-4-hydroxy-6-hydroxymethyl-7,8-dihydropteridine 6'-pyrophosphotransferase, EC 2.7.6.3
   ATP + 6-hydroxymethyl dihydropterin <=> AMP + H+ + 2-Amino-4-hydroxy-6-hydroxymethyl-7-8-dihydropteridinediphosphate  (cytosol)
   Genes: DSM2777_RS07505

Genes: DSM2777_RS22880, DSM2777_RS22255, DSM2777_RS12745, DSM2777_RS00440, DSM2777_RS07505, DSM2777_RS21540, DSM2777_RS14740, DSM2777_RS04960, DSM2777_RS15580, DSM2777_RS15815, DSM2777_RS18250